Cardiolipin Biosynthesis CL(13:0/13:0/14:0/i-15:0) (SMP0303078, PW308721)

Organism: Mus musculus
Category: Metabolite Pathway / Metabolic
Propagated by homology from PW226761

Summary
Cardiolipin (CL) is an important component of the inner mitochondrial membrane where it constitutes about 20% of the total lipid composition. It is essential for the optimal function of numerous enzymes that are involved in mitochondrial energy metabolism (Wikipedia). Cardiolipin biosynthesis occurs mainly in the mitochondria, but there also exists an alternative synthesis route for CDP-diacylglycerol that takes place in the endoplasmic reticulum. This second route may supplement this pathway. All membrane-localized enzymes are coloured dark green in the image. First, dihydroxyacetone phosphate (or glycerone phosphate) from glycolysis is used by the cytosolic enzyme glycerol-3-phosphate dehydrogenase [NAD(+)] to synthesize sn-glycerol 3-phosphate. Second, the mitochondrial outer membrane enzyme glycerol-3-phosphate acyltransferase esterifies an acyl-group to the sn-1 position of sn-glycerol 3-phosphate to form 1-acyl-sn-glycerol 3-phosphate (lysophosphatidic acid or LPA). Third, the enzyme 1-acyl-sn-glycerol-3-phosphate acyltransferase converts LPA into phosphatidic acid (PA or 1,2-diacyl-sn-glycerol 3-phosphate) by esterifying an acyl-group to the sn-2 position of the glycerol backbone. PA is then transferred to the inner mitochondrial membrane to continue cardiolipin synthesis. Fourth, magnesium-dependent phosphatidate cytidylyltransferase catalyzes the conversion of PA into CDP-diacylglycerol. Fifth, CDP-diacylglycerol--glycerol-3-phosphate 3-phosphatidyltransferase synthesizes phosphatidylglycerophosphate (PGP). Sixth, phosphatidylglycerophosphatase and protein-tyrosine phosphatase dephosphorylates PGP to form phosphatidylglycerol (PG). Last, cardiolipin synthase catalyzes the synthesis of cardiolipin by transferring a phosphatidyl group from a second CDP-diacylglycerol to PG. It requires a divalent metal cation cofactor.

Reactions among these elements
1. Dihydroxyacetone phosphate + NADH => Glycerol 3-phosphate + NAD; catalysed by Glycerol-3-phosphate dehydrogenase [NAD(+)], cytoplasmic (Gpd1)

Proteins
Glycerol-3-phosphate dehydrogenase [NAD(+)], cytoplasmic (Gpd1, P13707); Glycerol-3-phosphate dehydrogenase [NAD(+)], cytoplasmic (Gpd1, Q5DTS5); 1-Acyl-sn-glycerol-3-phosphate acyltransferase epsilon (Agpat5, Q9D1E8); 1-acyl-sn-glycerol-3-phosphate acyltransferase epsilon (Agpat5, Q8CGN6); Phosphatidate cytidylyltransferase 2 (Cds2, Q99L43); Phosphatidate cytidylyltransferase 2 (Cds2, Q6NSU1); CDP-diacylglycerol--glycerol-3-phosphate 3-phosphatidyltransferase, mitochondrial (Pgs1, Q8BHF7); CDP-diacylglycerol--glycerol-3-phosphate 3-phosphatidyltransferase, mitochondrial (Pgs1, Q8R4R7); Phosphatidylglycerophosphatase and protein-tyrosine phosphatase 1 (Ptpmt1, Q66GT5); Phosphatidylglycerophosphatase and protein-tyrosine phosphatase 1 (Ptpmt1, Q9D622); Glycerol-3-phosphate acyltransferase; Cardiolipin synthase

Genes in the diagram
Gpam, Crls1

Metabolites
Coenzyme A; Cytidine monophosphate; Cytidine triphosphate; Dihydroxyacetone phosphate; Glycerol 3-phosphate; Hydrogen Ion; NAD; NADH; PG(16:0/16:0); Phosphate; Pyrophosphate; Tridecanoyl-CoA; Water

References
PMID 3027100, PMID 3755721, PMID 3015943, PMID 1721057, PMID 16682971, PMID 16141072